One subsystem of AGORA2 Klebsiella pneumoniae VAKPC278, a genome-scale metabolic model of Klebsiella pneumoniae VAKPC278, version 2.01: 61 reactions and 54 genes.
Reactions are grouped by the subsystem they have in other AGORA2 strains.

- 2 Atrazine + O2 <-> 2 Acetone + 2 Deisopropylatrazine in the cytoplasm. Atrazine: acetone transferase, encoded by WP_004151219.1.
- 2 Deethylatrazine + O2 <-> 2 Acetone + 2 Deisopropyldeethylatrazine in the cytoplasm. Deethylatrazine monooxygenase, encoded by WP_004151219.1.
- 2 Deisopropylatrazine + O2 <-> 2 Acetaldehyde + 2 Deisopropyldeethylatrazine in the cytoplasm. Deisopropylatrazine monooxygenase, encoded by WP_004151219.1.
- 2 Atrazine + O2 <-> 2 Acetaldehyde + 2 Deethylatrazine in the cytoplasm. Atrazine: Deethylatrazine methyltransferase, encoded by WP_004151219.1.
- Fluoroacetaldehyde + L-threonine <-> 4-Fluoro-L-threonine + Acetaldehyde in the cytoplasm. fluoroacetaldehyde:L-threonine aldehydetransferase, encoded by WP_004149616.1.
- Aldophosphamide + H+ + NADH <-> Alcophosphamide + NAD+ in the cytoplasm. alcophosphamide:NAD+ oxidoreductase, encoded by WP_002901258.1 or Y976_RS21010 or WP_004151585.1 or WP_002886990.1 or WP_002901714.1 or Y976_RS06260 or Y976_RS18560 or Y976_RS09450 or Y976_RS0125795 or Y976_RS10220 or WP_002904422.1 or WP_004151427.1.
- H2O + NAD+ + o-Formylbenzoic acid <-> 2 H+ + NADH + Phthalate in the cytoplasm. 2-carboxybenzaldehyde dehydrogenase, encoded by WP_004884666.1 or Y976_RS20290 or WP_002920570.1 or WP_002913227.1 or Y976_RS10560.
- Cyclohexylamine + H2O + O2 -> Cyclohexanone + Hydrogen peroxide + Ammonium in the cytoplasm. Cyclohexylamine:oxygen oxidoreductase (deaminating), encoded by WP_002914076.1 or WP_004152217.1 or Y976_RS15085.
- (1-Hydroxycyclohexan-1-yl)acetyl-CoA <-> Acetyl-CoA + Cyclohexanone + H+ in the cytoplasm. (1-Hydroxycyclohexan-1-yl)acetyl-CoA cyclohexanone-lyase, encoded by WP_004151836.1 or Y976_RS18950.
- Cyclohexane + H+ + NADH + O2 -> Cyclohexanol + H2O + NAD+ in the cytoplasm. Cyclohexane Reductase (NADH), encoded by WP_004151219.1.
- H+ + Monochlorobenzene + NADH + O2 -> 3-Chloro-cis-1,2-dihydroxycyclohexa-3,5-diene + NAD+ in the cytoplasm. Chlorobenzene Reductase, encoded by Y976_RS23885.
- cis-3-Chloro-2-propene-1-ol + NAD+ <-> cis-3-Chloroallyl aldehyde + H+ + NADH in the cytoplasm. cis-3-Chloro-2-propene-1-ol:NAD+ oxidoreductase, encoded by Y976_RS21010 or WP_002901258.1 or WP_004151585.1 or WP_002901714.1 or WP_002886990.1 or Y976_RS06260 or Y976_RS18560 or Y976_RS09450 or Y976_RS0125795 or WP_002904422.1 or Y976_RS10220 or WP_004151427.1.
- Cephalosporin C + H2O <-> Acetate + Deacetylcephalosporin C + H+ in the cytoplasm. Cephalosporin-C acetylhdrolase, encoded by WP_002883417.1.
- Carbazole + H+ + NADH + O2 -> 2-Aminobiphenyl-2,3-diol + NAD+ in the cytoplasm. 9H-carbazole,NADH:oxygen oxidoreductase (2,3-hydroxylating), encoded by Y976_RS23885.
- Dibenzo-p-dioxin + NADH + O2 -> NAD+ + 2,2,3-Trihydroxydiphenylether in the cytoplasm. Dibenzo-p-dioxin Reductase, encoded by Y976_RS23885.
- 1,4-Dichlorobenzene + H+ + NADH + O2 -> 3,6-Dichloro-cis-1,2-dihydroxycyclohexa-3,5-diene + NAD+ in the cytoplasm. 1,4-Dichlorobenzene Reductase, encoded by Y976_RS23885.
- Dichloromethane + H2O <-> 2 Hydrochloric Acid + formaldehyde in the cytoplasm. Dichloromethane chloride-lyase (chloride-hydrolysing), encoded by Y976_RS12285 or WP_002883383.1 or Y976_RS08125.
- formaldehyde + Mycothiol + NAD+ <-> H+ + NADH + S-Formylmycothiol in the cytoplasm. formaldehyde:NAD+ oxidoreductase (mycothiol-formylating), encoded by Y976_RS10560 or WP_002913227.1 or WP_002920570.1 or Y976_RS20290 or WP_004884666.1.
- 5,6-Dihydro-5-fluorouracil + H2O <-> alpha-Fluoro-beta-ureidopropionic acid + H+ in the cytoplasm. 5,6-dihydro-5-fluorouracil amidohydrolase, encoded by Y976_RS00250 or Y976_RS21155 or Y976_RS00975 or Y976_RS16405.
- Dibenzofuran + H+ + NADH + O2 -> NAD+ + 2,2,3-Trihydroxybiphenyl in the cytoplasm. Dibenzofuran Reductase, encoded by Y976_RS23885.
- 5-Deoxy-5-fluorocytidine + H2O + H+ <-> 5-Deoxy-5-fluorouridine + Ammonium in the cytoplasm. 5-deoxy-5-fluorocytidine aminohydrolase, encoded by Y976_RS03095.
- 2,5-Dioxopiperazine + H2O <-> Glycylglycine in the cytoplasm. 2,5-Dioxopiperazine amidohydrolase, encoded by WP_002904788.1.
- Ethylbenzene + H+ + NADH + O2 -> cis-1,2-Dihydro-3-ethylcatechol + NAD+ in the cytoplasm. Ethylbenzene Reductase, encoded by Y976_RS23885.
- Fluorobenzene + H+ + NADH + O2 -> 1-Fluorocyclohexadiene-cis,cis-1,2-diol + NAD+ in the cytoplasm. Fluorobenzene Reductase: NADPH, encoded by Y976_RS23885.
- Fluorobenzene + H+ + NADH + O2 -> 4-Fluorocyclohexadiene-cis,cis-1,2-diol + NAD+ in the cytoplasm. Fluorobenzene Reductase: NADH, encoded by Y976_RS23885.
- 4-Sulfobenzaldehyde + H2O + NAD+ <-> 4-Sulfobenzoate + 2 H+ + NADH in the cytoplasm. 4-formylbenzenesulfonate:NAD+ oxidoreductase, encoded by WP_004151217.1.
- 5-Fluorodeoxyuridine + ATP <-> 5-Fluorodeoxyuridine monophosphate + ADP in the cytoplasm. ATP:5-fluorodeoxyuridine 5-phosphotransferase, encoded by WP_002915158.1.
- Diphenylenemethane + H+ + NADH + O2 -> Diphenylene carbinol + H2O + NAD+ in the cytoplasm. fluorene,NADH:oxygen oxidoreductase, encoded by Y976_RS23885.
- 5-Fluorouridine + ATP <-> 5-Fluorouridine monophosphate + ADP in the cytoplasm. ATP:5-fluorouridine 5-phosphotransferase, encoded by Y976_RS13950 or WP_004197968.1.
- 5-Fluorouracil + H+ + 5-Phospho-alpha-D-ribose 1-diphosphate <-> 5-Fluorouridine monophosphate + Diphosphate in the cytoplasm. 5-fluorouridine monophosphate:diphosphate phospho-alpha-D-ribosyl-transferase, encoded by WP_002913213.1 or Y976_RS16030.
- ATP + Guanidinoethyl methyl phosphate <-> ADP + H+ + N-Phosphoguanidinoethyl methyl phosphate in the cytoplasm. ATP:guanidinoethyyl-methyl-phosphate phosphotransferase, encoded by Y976_RS15425.
- 4-Hydroxybenzoylformate + H+ <-> 4-Hydroxybenzaldehyde (iJN746) + CO2 in the cytoplasm. 4-Hydroxybenzoylformate carboxy-lyase, encoded by Y976_RS23875 or Y976_RS22705.
- Chloral Hydrate + H+ + NADH -> Trichloroethanol + H2O + NAD+ in the cytoplasm. Trichloroethanol:NAD+ Oxidoreductase (EC 1.1.1.1), encoded by Y976_RS18560 or Y976_RS09450 or Y976_RS06260 or WP_002904422.1 or Y976_RS10220 or Y976_RS0125795 or WP_004151427.1 or Y976_RS21010 or WP_002901258.1 or WP_004151585.1 or WP_002901714.1 or WP_002886990.1.
- 2-Hydroxy-4-hydroxymethyl-benzaldehyde + H2O + NAD+ <-> 4-Hydroxymethylsalicylate + 2 H+ + NADH in the cytoplasm. 4-Hydroxymethylsalicylaldehyde: NAD+ Oxidoreductase, encoded by Y976_RS10560 or WP_004884666.1 or Y976_RS20290 or WP_002913227.1 or WP_002920570.1.
- 1-Hydroxy-2-naphthaldehyde + H2O + NAD+ <-> 1-Hydroxy-2-naphthoate + 2 H+ + NADH in the cytoplasm. 1-Hydroxy-2-naphthaldehyde: NAD+ Oxidoreductase, encoded by Y976_RS20290 or WP_004884666.1 or WP_002920570.1 or WP_002913227.1 or Y976_RS10560.
- 6-Oxo-2-hydroxycyclohexane-1-carboxyl-CoA + H2O <-> 3-Hydroxypimelyl-CoA + H+ in the cytoplasm. 2-hydroxy-6-oxocyclohexane-1-carbonyl-CoA hydrolase (decyclizing), encoded by Y976_RS16530 or WP_004151123.1.
- 4-Hydroxy-5-phenyltetrahydro-1,3-oxazin-2-one + NAD+ <-> 5-Phenyl-1,3-oxazinane-2,4-dione + H+ + NADH in the cytoplasm. 4-hydroxy-5-phenyltetrahydro-1,3-oxazin-2-one:NAD+ oxidoreductase, encoded by WP_002901258.1 or Y976_RS21010 or WP_004151585.1 or WP_002901714.1 or WP_002886990.1 or Y976_RS09450 or Y976_RS18560 or Y976_RS06260 or Y976_RS10220 or WP_002904422.1 or Y976_RS0125795 or WP_004151427.1.
- 3-Isopropylbut-3-enoyl-CoA + H2O <-> 3-Isopropylbut-3-enoic acid + CoA + 2 H+ in the cytoplasm. 3-Isopropylbut-3-enoyl-CoA thioesterase, encoded by WP_004151123.1 or Y976_RS16530.
- H+ + NADH + O2 + p-Cumate -> cis-2,3-Dihydroxy-2,3-dihydro-p-cumate + NAD+ in the cytoplasm. 4-isopropylbenzoate:oxygen 2,3-oxidoreductase, encoded by Y976_RS23885.
- 2-Oxocyclohexane-1-carbonyl-CoA + H2O <-> 2 H+ + Pimeloyl-CoA in the cytoplasm. 2-Ketocyclohexane-1-carboxyl-CoA Hydrolase, encoded by WP_004151123.1 or Y976_RS16530.
- ATP + Deoxy-5-methylcytidylate <-> 5-Methyldeoxycytidine diphosphate + ADP in the cytoplasm. ATP:5-methyldeoxycytidine-5-phosphate phosphotransferase, encoded by WP_002889306.1.
- H2O + 2-Hydroxy-3-methylbenzaldehyde + NAD+ <-> 3-Methylsalicylate + 2 H+ + NADH in the cytoplasm. 3-Methylsalicylaldehyde: NAD+ Oxidoreductase, encoded by WP_002920570.1 or WP_002913227.1 or Y976_RS20290 or WP_004884666.1 or Y976_RS10560.
- H+ + NADPH + Narbomycin + O2 -> H2O + NADP+ + Pikromycin in the cytoplasm. narbomycin,reduced ferredoxin:oxygen oxidoreductase (pikromycin-forming), encoded by WP_004151384.1.
- 1-Naphthaldehyde + H2O + NAD+ <-> alpha-Naphthoic acid + 2 H+ + NADH in the cytoplasm. 1-Naphthaldehyde: NAD+ Oxidoreductase, encoded by Y976_RS10560 or WP_002913227.1 or WP_002920570.1 or WP_004884666.1 or Y976_RS20290.
- alpha-Naphthoic acid + H+ + NADH + O2 -> cis-1,2-Dihydroxy-1,2-dihydro-8-carboxynaphthalene + NAD+ in the cytoplasm. 1-Naphthoate Reductase, encoded by Y976_RS23885.
- 2-Naphthaldehyde + H2O + NAD+ <-> beta-Naphthoic acid + 2 H+ + NADH in the cytoplasm. 2-Naphthaldehyde: NAD+ Oxidoreductase, encoded by Y976_RS10560 or WP_004884666.1 or Y976_RS20290 or WP_002920570.1 or WP_002913227.1.
- 2-Methylbenzoic acid + H+ + NADH + O2 -> 1,2-Dihydroxy-6-methylcyclohexa-3,5-dienecarboxylate + NAD+ in the cytoplasm. o-Toluate Reductase, encoded by Y976_RS23885.
- H2O + Penicillin <-> H+ + Penicilloic acid in the cytoplasm. Penicillin hydrolase, encoded by Y976_RS00975 or Y976_RS16405 or Y976_RS00250 or Y976_RS21155.
- H2O + Penicillin G -> Benzylpenicilloic acid + H+ in the cytoplasm. Penicillin G Hydrolase, encoded by Y976_RS21155 or Y976_RS00250 or Y976_RS16405 or Y976_RS00975.
- H2O + Paraoxon <-> 4-nitrophenolate + Diethylphosphoric acid + H+ in the cytoplasm. Paraoxon Hydrolase, encoded by Y976_RS09260 or WP_002923203.1.
- H2O + Parathion <-> 4-nitrophenolate + Diethylthiophosphoric acid + H+ in the cytoplasm. Parathion Hydrolase, encoded by Y976_RS09260 or WP_002923203.1.
- 2-Phenyl-1,3-propanediol monocarbamate + NAD+ <-> 3-Carbamoyl-2-phenylpropionaldehyde + H+ + NADH in the cytoplasm. 2-phenyl-1,3-propanediol monocarbamate:NAD+ oxidoreductase, encoded by WP_004151427.1 or Y976_RS0125795 or WP_002904422.1 or Y976_RS10220 or Y976_RS06260 or Y976_RS09450 or Y976_RS18560 or WP_002901714.1 or WP_002886990.1 or WP_004151585.1 or WP_002901258.1 or Y976_RS21010.
- Styrene oxide <-> phenylacetaldehyde in the cytoplasm. Styrene-oxide isomerase, encoded by WP_002915711.1.
- H+ + NADH + O2 + Styrene -> NAD+ + Styrene cis-glycol in the cytoplasm. Styrene Reductase, encoded by Y976_RS23885.
- H+ + NADH + O2 + Trichlorobenzene A -> NAD+ + 3,4,6-Trichloro-cis-1,2-dihydroxycyclohexa-3,5-diene in the cytoplasm. 1,2,4-Trichlorobenzene Reductase, encoded by Y976_RS23885.
- NAD+ + trans-3-Chloro-2-propene-1-ol <-> H+ + NADH + trans-3-Chloroallyl aldehyde in the cytoplasm. trans-3-Chloro-2-propene-1-ol:NAD+ oxidoreductase, encoded by WP_004151427.1 or Y976_RS18560 or Y976_RS09450 or Y976_RS06260 or Y976_RS10220 or WP_002904422.1 or Y976_RS0125795 or WP_004151585.1 or WP_002901714.1 or WP_002886990.1 or WP_002901258.1 or Y976_RS21010.
- Hydroxymethylbenzene|Phenylcarbinol|Phenylmethanol|Benzenemethanol|alpha-Hydroxytoluene|Benzyl alcohol + Oxidized ferredoxin + H2O <-> Reduced ferredoxin + O2 + Toluene in the cytoplasm. toluene, ferredoxin:oxygen oxidoreductase, encoded by WP_004151219.1.
- 6-Thioinosine 5-monophosphate + H2O + NAD+ <-> 6-Thioxanthine 5-monophosphate + H+ + NADH in the cytoplasm. 6-thioinosine 5-monophosphate:NAD+ oxidoreductase, encoded by WP_004151980.1.
- NADH + O2 + Toluene-4-sulfonate -> 4-Methylcatechol + NAD+ + Sulfite in the cytoplasm. toluene-4-sulfonate,NADH:oxygen oxidoreductase (3,4-hydroxylating, sulfite-forming), encoded by Y976_RS23885.
- H+ + NADPH + O2 + Toluate -> cis-1,2-Dihydroxy-4-methylcyclohexa-3,5-diene-1-carboxylate + NADP+ in the cytoplasm. Toluate Reductase, encoded by Y976_RS23885.
- ATP + Viomycin <-> ADP + H+ + O-Phosphoviomycin in the cytoplasm. ATP:viomycin O-phosphotransferase, encoded by WP_002884819.1 or Y976_RS07510.

Subsystem: Xenobiotics metabolism